Path2Models BMID000000141231: Biosynthesis of unsaturated fatty acids
Organism: Bifidobacterium dentium (strain ATCC 27534 / DSM 20436 / JCM 1195 / Bd1)
9 reactions and 6 genes.
The model assigns no subsystems; reactions are grouped by the KEGG pathway of their KEGG reaction, so a group may be only a fragment of its pathway. Arrows are two-way because the pipeline did not curate directions.

1. R07762 (MNXR36453_i), EC 2.3.1.179, 2.3.1.199, 2.3.1.41
   CO(2) + 3-Oxostearoyl-[acp] + holo-[acyl-carrier protein] ⇌ carboxyacetyl-[acyl-carrier protein] + palmitoyl-[acyl-carrier protein]  (intracellular)
   Genes: BDP_0362

2. R07763 (MNXR192_i), EC 1.1.1.100
   H(+) + 3-Oxostearoyl-[acp] + NADPH ⇌ 3-Hydroxyoctadecanoyl-[acp] + NADP(+)  (intracellular)
   Genes: BDP_0362

3. R07764 (MNXR148_i), EC 4.2.1.134
   H2O + (2E)-Octadecenoyl-[acp] ⇌ 3-Hydroxyoctadecanoyl-[acp]  (intracellular)
   Genes: BDP_0362

4. R07761 (MNXR60505_i), EC 1.3.1.-, 1.3.1.38
   H(+) + NADPH + trans-2-octadecenoyl-CoA(4-) ⇌ stearoyl-CoA(4-) + NADP(+)  (intracellular)

5. R07759 (MNXR60504_i), EC 1.1.1.-, 1.1.1.211, 1.1.1.330
   H(+) + 3-oxooctadecanoyl-CoA(4-) + NADPH ⇌ 3-hydroxyoctadecanoyl-CoA(4-) + NADP(+)  (intracellular)

6. Stearoyl-CoA hydrolase (MNXR1990_i), EC 3.1.2.2, 3.1.2.20
   H2O + stearoyl-CoA(4-) ⇌ H(+) + CoA + stearate  (intracellular)
   Genes: BDP_0554

7. R07765 (MNXR1839_i), EC 1.3.1.93
   H(+) + NADH(2-) + (2E)-Octadecenoyl-[acp] ⇌ Octadecanoyl-[acyl-carrier protein] + NAD(+)  (intracellular)
   Genes: BDP_0362

8. Oleoyl-CoA hydrolase (MNXR1991_i), EC 3.1.2.-, 3.1.2.2, 3.1.2.20
   H2O + oleoyl-CoA(4-) ⇌ H(+) + CoA + oleate  (intracellular)
   Genes: BDP_0554

9. Palmitoyl-CoA hydrolase (MNXR1988_i), EC 3.1.2.2, 3.1.2.22
   H2O + palmitoyl-CoA ⇌ H(+) + palmitate + CoA  (intracellular)
   Genes: BDP_0554 or BDP_1047 or BDP_1204 or BDP_1209 or BDP_1917

Genes: BDP_0362, BDP_0554, BDP_1047, BDP_1204, BDP_1209, BDP_1917